Thiamine metabolism in Lactobacillus johnsonii
Subsystem of Lactobacillus johnsonii strain UBA1153 (Tjmoutinho/Lactobacillus), a genome-scale metabolic model of Lactobacillus johnsonii. It holds 6 reactions and 5 genes.
The model file names no subsystems; reactions are grouped by the subsystem or pathway that their identifiers have in BiGG, VMH, KEGG or MetaCyc, so a group may be only a fragment of its pathway.

1. ATP:thiamine diphosphotransferase, EC 2.7.6.2
   ATP + Thiamin ⇌ AMP + TPP + H+  (cytosol)
   Genes: 33959_._344_._peg_._1554

2. ATP:thiamin-phosphate phosphotransferase, EC 2.7.4.16
   ATP + H+ + Thiamine phosphate ⇌ ADP + TPP  (cytosol)
   Genes: 33959_._344_._peg_._462

3. Thiamin hydrolase, EC 3.5.99.2
   H2O + Thiamin → H+ + Toxopyrimidine + 4-Methyl-5--2-hydroxyethyl-thiazole  (cytosol)
   Genes: 33959_._344_._peg_._388

4. ATP:4-amino-5-hydroxymethyl-2-methylpyrimidine 5-phosphotransferase, EC 2.7.1.49
   ATP + Toxopyrimidine ⇌ ADP + H+ + 4-Amino-5-phosphomethyl-2-methylpyrimidine  (cytosol)
   Genes: 33959_._344_._peg_._634

5. ATP:4-amino-2-methyl-5-phosphomethylpyrimidine phosphotransferase, EC 2.7.4.7
   ATP + H+ + 4-Amino-5-phosphomethyl-2-methylpyrimidine ⇌ ADP + 4-Amino-2-methyl-5-diphosphomethylpyrimidine  (cytosol)
   Genes: 33959_._344_._peg_._634

6. 1-Deoxy-D-xylulose-5-phosphate pyruvate-lyase (carboxylating), EC 2.2.1.7
   Pyruvate + H+ + Glyceraldehyde3-phosphate → CO2 + 1-deoxy-D-xylulose5-phosphate  (cytosol)
   Genes: 33959_._344_._peg_._1026